Squalene and cholesterol synthesis in Enterococcus faecalis T21
Subsystem of AGORA2 Enterococcus faecalis T21, a genome-scale metabolic model of Enterococcus faecalis T21, version 2.01. It holds 5 reactions and 5 genes.

1. Hydroxymethylglutaryl CoA synthase, EC 2.3.3.10
   Coenzyme A + proton + Hydroxymethylglutaryl-CoA <=> Acetoacetyl-CoA + Acetyl-CoA + Water  (cytosol)
   Genes: UMW_RS09985

2. Mevalonate Kinase (ATP) Cytosol
   ATP + (R)-mevalonate => (R)-5-phosphonatomevalonate(3-) + ADP + proton  (cytosol)
   Genes: UMW_RS07595

3. Phosphomevalonate Kinase, Cytosol
   (R)-5-phosphonatomevalonate(3-) + ATP => (R)-5-Diphosphomevalonate + ADP  (cytosol)
   Genes: UMW_RS07585

4. Diphosphomevalonate Decarboxylase, Cytosol
   (R)-5-Diphosphomevalonate + ATP => ADP + Carbon dioxide + Isopentenyl diphosphate + hydrogenphosphate  (cytosol)
   Genes: UMW_RS07590

5. Isopentenyl-Diphosphate D-Isomerase, EC 5.3.3.2
   Isopentenyl diphosphate <=> Dimethylallyl diphosphate  (cytosol)
   Genes: UMW_RS07580